Galactose metabolism in Streptococcus pneumoniae TIGR4
Subsystem of 170187.11 (emmamglass/PATHGENN), a genome-scale metabolic model of Streptococcus pneumoniae TIGR4. It holds 27 reactions and 45 genes.
The model file names no subsystems; reactions are grouped by the subsystem or pathway that their identifiers have in BiGG, VMH, KEGG or MetaCyc, so a group may be only a fragment of its pathway.
Gene identifiers with a prefix, such as sez:Sez_0459, appear to be sequence matches in KEGG and can belong to other species.

- beta-Lactose + Protein N-pros-phosphohistidine ⇌ Lactose-6-phosphate + Protein histidine in the cytosol. Protein-N(pai)-phosphohistidine:sugar N(pai)-phosphotransferase (EC 2.7.1.69), encoded by sez:Sez_0459 or sfq:C7J90_06165 or spn:SP_1186 or eft:M395_00605 or slz:B5P37_02960 or spn:SP_0476 or spn:SP_1185 or eat:EAT1b_1051 or spn:SP_0478 or ecas:ECBG_02568.
- H2O + Lactose-6-phosphate ⇌ 6-Phospho-D-galactose + beta-D-Glucose in the cytosol. Lactose 6-phosphate 6-phosphogalactohydrolase (EC 3.2.1.85), encoded by spn:SP_1184 or spn:SP_0477.
- 6-Phospho-D-galactose ⇌ D-Tagatose 6-phosphate in the cytosol. D-Galactose 6-phosphate ketol-isomerase (EC 5.3.1.26), encoded by spn:SP_1193 or spn:SP_1192.
- ATP + D-Tagatose 6-phosphate ⇌ D-Tagatose 1,6-biphosphate + ADP + H+ in the cytosol. ATP:D-tagatose-6-phosphate 1-phosphotransferase (EC 2.7.1.11, 2.7.1.144, 2.7.1.56), encoded by spn:SP_1191 or spn:SP_0896.
- D-Tagatose 1,6-biphosphate ⇌ Glycerone-phosphate + Glyceraldehyde3-phosphate in the cytosol. D-Tagatose 1,6-Bisphosphate D-Glyceraldehyde-3-Phosphate-Lyase (Glycerone-Phosphate-Forming) (EC 4.1.2.40), encoded by sus:Acid_1436 or spn:SP_1190.
- CTP + D-Tagatose 6-phosphate ⇌ H+ + CDP + D-Tagatose 1,6-biphosphate in the cytosol. CTP:D-Tagatose 6-phosphate 1-phosphotransferase (EC 2.7.1.11), encoded by spn:SP_0896.
- ITP + D-Tagatose 6-phosphate ⇌ H+ + IDP + D-Tagatose 1,6-biphosphate in the cytosol. ITP:D-Tagatose 6-phosphate 1-phosphotransferase (EC 2.7.1.11), encoded by spn:SP_0896.
- UTP + D-Tagatose 6-phosphate ⇌ UDP + H+ + D-Tagatose 1,6-biphosphate in the cytosol. UTP:D-Tagatose 6-phosphate 1-phosphotransferase (EC 2.7.1.11), encoded by spn:SP_0896.
- N-Acetyl-beta-D-galactosamine + Protein N-pros-phosphohistidine ⇌ N-Acetyl-D-galactosamine 6-phosphate + Protein histidine in the cytosol. Protein-N(pai)-phosphohistidine:N-Acetyl-D-galactosamine N(pai)-phosphotransferase (EC 2.7.1.69), encoded by spn:SP_0323 or spn:SP_0325 or spn:SP_0324 or spn:SP_0321.
- Dulcose + Protein N-pros-phosphohistidine ⇌ Galactitol 1-phosphate + Protein histidine in the cytosol. Protein-N(pai)-phosphohistidine:sugar N(pai)-phosphotransferase (EC 2.7.1.69), encoded by eav:EH197_02780 or ljo:LJ_0125 or tep:TepRe1_0616 or laca:LAC1533_1953.
- D-Chondrosamine + Protein N-pros-phosphohistidine ⇌ D-Galactosamine 6-phosphate + Protein histidine in the cytosol. Protein-N(Pai)-Phosphohistidine:D-Galactosamine N(Pai)-Phosphotransferase (EC 2.7.1.69), encoded by spn:SP_0321.
- UDP-glucose ⇌ UDP-galactose in the cytosol. 4-epimerase (EC 5.1.3.2), encoded by smb:smi_0341 or spn:SP_1607 or spn:SP_1867 or spn:SP_1828.
- D-Galactose 1-phosphate + UDP-glucose ⇌ UDP-galactose + Glucose-1-phosphate in the cytosol. UDPglucose:alpha-D-galactose-1-phosphate uridylyltransferase (EC 2.7.7.12), encoded by spn:SP_1829 or spn:SP_1852 or efa:EF2782.
- H2O + beta-Lactose ⇌ beta D-Galactose + ALPHA-D-GLUCOSE in the cytosol. Lactose galactohydrolase (EC 3.2.1.108), encoded by lgo:JCM16774_1905 or alus:STSP2_02529 or stv:V470_03170 or spn:SP_0648.
- Melibiose + H2O ⇌ alpha-D-Galactose + ALPHA-D-GLUCOSE in the cytosol. Melibiose Galactohydrolase (EC 3.2.1.22), encoded by spn:SP_1898.
- Melitose + H2O ⇌ Sucrose + alpha-D-Galactose in the cytosol. R06070 (EC 3.2.1.-, 3.2.1.22), encoded by spn:SP_1898.
- H2O + Sucrose ⇌ D-Fructose + ALPHA-D-GLUCOSE in the cytosol. Sucrose Alpha-Glucohydrolase (EC 3.2.1.10, 3.2.1.20, 3.2.1.26), encoded by tur:AT726_07565 or spn:SP_1795 or laci:CW733_16145 or pbp:STSP1_01651 or spn:SP_1724.
- H2O + Stachyose ⇌ D-Fructose + Manninotriose in the cytosol. Stachyose Fructohydrolase (EC 3.2.1.26), encoded by spn:SP_1795 or spn:SP_1724.
- H2O + Melitose ⇌ D-Fructose + Melibiose in the cytosol. Raffinose Fructohydrolase (EC 3.2.1.26), encoded by spn:SP_1795 or spn:SP_1724.
- Manninotriose + H2O ⇌ Galactose + Melibiose in the cytosol. Manninotriose Galactohydrolase (EC 3.2.1.22), encoded by spn:SP_1898.
- Galactosylglycerol + H2O ⇌ Glycerol + Galactose in the cytosol. Galactosylglycerol Galactohydrolase (EC 3.2.1.22), encoded by spn:SP_1898.
- Melibiitol + H2O ⇌ Sorbitol + Galactose in the cytosol. Melibiitol Galactohydrolase (EC 3.2.1.22), encoded by spn:SP_1898.
- Epimelibiose + H2O ⇌ D-Mannose + Galactose in the cytosol. Epimelibiose Galactohydrolase (EC 3.2.1.22), encoded by spn:SP_1898.
- Galactinol + H2O ⇌ Galactose + L-Inositol in the cytosol. 3-O-Alpha-D-Galactosyl-1D-Myo-Inositol Galactohydrolase (EC 3.2.1.22), encoded by spn:SP_1898.
- ATP + Galactose ⇌ ADP + H+ + D-Galactose 1-phosphate in the cytosol. ATP:D-galactose 1-phosphotransferase (EC 2.7.1.6), encoded by spn:SP_1853.
- H2O + O2 + Galactose → D-Galactonate + H2O2 + H+ in the cytosol. Galactose Oxidase (EC 1.1.3.9), encoded by pbh:AAW51_0804.
- Stachyose + H2O ⇌ Melitose + alpha-D-Galactose in the cytosol. R03634 (EC 3.2.1.22), encoded by spn:SP_1898.

Genes: sez:Sez_0459, sfq:C7J90_06165, spn:SP_1186, eft:M395_00605, slz:B5P37_02960, spn:SP_0476, spn:SP_1185, eat:EAT1b_1051, spn:SP_0478, ecas:ECBG_02568, smb:smi_0341, spn:SP_1607, spn:SP_1867, spn:SP_1828, lgo:JCM16774_1905, alus:STSP2_02529, stv:V470_03170, spn:SP_0648, spn:SP_1184, spn:SP_0477, spn:SP_1193, spn:SP_1192, spn:SP_0323, spn:SP_0325, spn:SP_0324, spn:SP_0321, spn:SP_1191, spn:SP_0896, spn:SP_1898, eav:EH197_02780, ljo:LJ_0125, tep:TepRe1_0616, laca:LAC1533_1953, spn:SP_1829, spn:SP_1852, efa:EF2782, sus:Acid_1436, spn:SP_1190, tur:AT726_07565, spn:SP_1795, laci:CW733_16145, pbp:STSP1_01651, spn:SP_1724, spn:SP_1853, pbh:AAW51_0804